Zeatin biosynthesis in Salmonella enterica subsp enterica serovar Heidelberg str 41579
Subsystem of AGORA2 Salmonella enterica subsp enterica serovar Heidelberg str 41579, a genome-scale metabolic model of Salmonella enterica subsp enterica serovar Heidelberg str 41579, version 2.01. It holds 3 reactions and 3 genes.

1. 2-Isopentenyl-diphosphate:ATP delta2-isopentenyltransferase
   ATP + Dimethylallyl diphosphate + H+ <-> Isopentenyladenosine-5-triphosphate + Diphosphate  (cytosol)
   Genes: SEEH1579_RS37155 or WP_000764711.1

2. O-Acetyl-L-serine acetate-lyase (adding N6-substituted adenine)
   O-Acetyl-L-serine + trans-Zeatin <-> Acetate + H+ + Lupinate  (cytosol)
   Genes: WP_001109233.1

3. 2-Isopentenyl-diphosphate:ADP delta2-isopentenyltransferase
   ADP + Dimethylallyl diphosphate + H+ <-> Isopnetenyladenosine-5-diphosphate + Diphosphate  (cytosol)
   Genes: WP_000764711.1 or SEEH1579_RS37155